Steroid metabolism in Escherichia coli E1520
Subsystem of AGORA2 Escherichia coli E1520, a genome-scale metabolic model of Escherichia coli E1520, version 2.01. It holds 3 reactions and 5 genes.

- Acetyl-CoA + cortisol <-> CoA + Hydrocortisone acetate in the cytosol. Acetyl-CoA:cortisol O-acetyltransferase, encoded by WP_001277563.1.
- 25(S)-trihydroxycoprostanoyl-CoA + NAD+ <-> 3a,7a-Dihydroxy-5b-24-oxocholestanoyl-CoA + H+ + NADH in the cytosol. 3alpha,7alpha,24-trihydroxy-5beta-cholestanoyl-CoA oxidoreductase (NAD), encoded by ERCG_RS11905 or ERCG_RS00805.
- 11-deoxycorticosterone <-> 20-Hydroxy-3-oxopregn-4-en-21-al in the cytosol. 11-Deoxycorticosterone ketol-isomerase, encoded by WP_000724153.1 or ERCG_RS08310.

Genes: WP_001277563.1, ERCG_RS11905, ERCG_RS00805, WP_000724153.1, ERCG_RS08310